Biosynthesis of secondary metabolites - Callithrix jacchus (white-tufted-ear marmoset) (part 1 of 3)
KEGG pathway cjc01110
Organism: Callithrix jacchus (white-tufted-ear marmoset) (Eukaryotes > Animals > Mammals > Primates)
Derived from the reference map by orthology, which does not show that the pathway is active here.
Class: Pathway map

Heme biosynthesis, animals and fungi, glycine => heme (module M00868, complete in this genome)
1. Glycine <=> 5-Aminolevulinate. Succinyl-CoA + Glycine <=> 5-Aminolevulinate + CoA + CO2 (R00830, EC 2.3.1.37). Catalysed by 5-aminolevulinate synthase: ALAS1 (100388038), ALAS2 (100410919).
2. 5-Aminolevulinate <=> Porphobilinogen. 2 5-Aminolevulinate <=> Porphobilinogen + 2 H2O (R00036, EC 4.2.1.24). Catalysed by porphobilinogen synthase: ALAD (100393588).
3. Porphobilinogen <=> Hydroxymethylbilane. 4 Porphobilinogen + H2O <=> Hydroxymethylbilane + 4 Ammonia (R00084, EC 2.5.1.61). Catalysed by hydroxymethylbilane synthase: 100413357, HMBS (100415146).
4. Hydroxymethylbilane <=> Uroporphyrinogen III. Hydroxymethylbilane <=> Uroporphyrinogen III + H2O (R03165, EC 4.2.1.75). Catalysed by uroporphyrinogen-III synthase: UROS (100404459).
5. Uroporphyrinogen III <=> Coproporphyrinogen III. Uroporphyrinogen III <=> Coproporphyrinogen III + 4 CO2 (R03197, EC 4.1.1.37). Catalysed by uroporphyrinogen decarboxylase: UROD (100396423).
6. Coproporphyrinogen III <=> Protoporphyrinogen IX. Coproporphyrinogen III + Oxygen <=> Protoporphyrinogen IX + 2 CO2 + 2 H2O (R03220, EC 1.3.3.3). Catalysed by coproporphyrinogen III oxidase: CPOX (100389961).
7. Protoporphyrinogen IX <=> Protoporphyrin. Protoporphyrinogen IX + 3 Oxygen <=> Protoporphyrin + 3 Hydrogen peroxide (R03222, EC 1.3.3.4). Catalysed by protoporphyrinogen/coproporphyrinogen III oxidase: PPOX (100414725).
8. Protoporphyrin <=> Heme. Protoporphyrin + Fe2+ <=> Heme + 2 H+ (R00310, EC 4.98.1.1). Catalysed by protoporphyrin/coproporphyrin ferrochelatase: FECH (100397929).

C5 isoprenoid biosynthesis, mevalonate pathway (module M00095, complete in this genome)
1. Acetyl-CoA <=> Acetoacetyl-CoA. 2 Acetyl-CoA <=> CoA + Acetoacetyl-CoA (R00238, EC 2.3.1.16, 2.3.1.9). Catalysed by acetyl-CoA C-acetyltransferase: ACAT1 (100389935), ACAT2 (100410799); acetyl-CoA acyltransferase 2: ACAA2 (100402284); acetyl-CoA acyltransferase: HADHB (100393472); acetyl-CoA acyltransferase 1: 100391255, ACAA1 (100412554).
2. Acetoacetyl-CoA + Acetyl-CoA <=> (S)-3-Hydroxy-3-methylglutaryl-CoA. (S)-3-Hydroxy-3-methylglutaryl-CoA + CoA <=> Acetyl-CoA + H2O + Acetoacetyl-CoA (R01978, EC 2.3.3.10). Catalysed by hydroxymethylglutaryl-CoA synthase: HMGCS2 (100388055), HMGCS1 (100393128).
3. (S)-3-Hydroxy-3-methylglutaryl-CoA <=> (R)-Mevalonate. (R)-Mevalonate + CoA + 2 NADP+ <=> (S)-3-Hydroxy-3-methylglutaryl-CoA + 2 NADPH + 2 H+ (R02082, EC 1.1.1.34). Catalysed by hydroxymethylglutaryl-CoA reductase (NADPH): HMGCR (100403990).
4. (R)-Mevalonate <=> (R)-5-Phosphomevalonate. ATP + (R)-Mevalonate <=> ADP + (R)-5-Phosphomevalonate (R02245, EC 2.7.1.36). Catalysed by mevalonate kinase: MVK (100394520).
5. (R)-5-Phosphomevalonate <=> (R)-5-Diphosphomevalonate. ATP + (R)-5-Phosphomevalonate <=> ADP + (R)-5-Diphosphomevalonate (R03245, EC 2.7.4.2). Catalysed by phosphomevalonate kinase: PMVK (100387923).
6. (R)-5-Diphosphomevalonate <=> Isopentenyl diphosphate. ATP + (R)-5-Diphosphomevalonate <=> ADP + Orthophosphate + Isopentenyl diphosphate + CO2 (R01121, EC 4.1.1.33). Catalysed by diphosphomevalonate decarboxylase: MVD (100415332).
7. Isopentenyl diphosphate <=> Dimethylallyl diphosphate (R01123, EC 5.3.3.2). Catalysed by isopentenyl-diphosphate Delta-isomerase: IDI1 (100400892).

C10-C20 isoprenoid biosynthesis, non-plant eukaryotes (module M00367, complete in this genome)
1. Dimethylallyl diphosphate + Isopentenyl diphosphate <=> Geranyl diphosphate. Dimethylallyl diphosphate + Isopentenyl diphosphate <=> Diphosphate + Geranyl diphosphate (R01658, EC 2.5.1.1). Catalysed by farnesyl diphosphate synthase: 100386841, 100389801, FDPS (100392642), 100393655, 100397769, 100409156, 100411156, 118150184; geranylgeranyl diphosphate synthase, type III: GGPS1 (100411975).
2. Geranyl diphosphate + Isopentenyl diphosphate <=> trans,trans-Farnesyl diphosphate. Geranyl diphosphate + Isopentenyl diphosphate <=> Diphosphate + trans,trans-Farnesyl diphosphate (R02003, EC 2.5.1.10). Catalysed by farnesyl diphosphate synthase: 100386841, 100389801, FDPS, 100393655, 100397769, 100409156, 100411156, 118150184; geranylgeranyl diphosphate synthase, type III: GGPS1.
3. trans,trans-Farnesyl diphosphate + Isopentenyl diphosphate <=> Geranylgeranyl diphosphate. trans,trans-Farnesyl diphosphate + Isopentenyl diphosphate <=> Diphosphate + Geranylgeranyl diphosphate (R02061, EC 2.5.1.29). Catalysed by geranylgeranyl diphosphate synthase, type III: GGPS1.

Ergocalciferol biosynthesis, FPP => ergosterol/ergocalciferol (module M00102, partly present)
1. trans,trans-Farnesyl diphosphate <=> Presqualene diphosphate. 2 trans,trans-Farnesyl diphosphate <=> Diphosphate + Presqualene diphosphate (R00702, EC 2.5.1.21). Catalysed by farnesyl-diphosphate farnesyltransferase: 100405611, FDFT1 (100410988).
2. Presqualene diphosphate <=> Squalene. Presqualene diphosphate + NADPH + H+ <=> Diphosphate + Squalene + NADP+ (R02872, EC 2.5.1.21). Catalysed by farnesyl-diphosphate farnesyltransferase: 100405611, FDFT1.
3. Squalene <=> (S)-2,3-Epoxysqualene. Squalene + Oxygen + [Reduced NADPH---hemoprotein reductase] <=> (S)-2,3-Epoxysqualene + [Oxidized NADPH---hemoprotein reductase] + H2O (R02874, EC 1.14.14.17). Catalysed by squalene monooxygenase: SQLE (100410163).
4. (S)-2,3-Epoxysqualene <=> Lanosterol (R03199, EC 5.4.99.7). Catalysed by lanosterol synthase: LSS (100409467).
5. Lanosterol <=> 4,4-Dimethyl-5alpha-cholesta-8,14,24-trien-3beta-ol. Lanosterol + 3 [Reduced NADPH---hemoprotein reductase] + 3 Oxygen <=> 4,4-Dimethyl-5alpha-cholesta-8,14,24-trien-3beta-ol + Formate + 3 [Oxidized NADPH---hemoprotein reductase] + 4 H2O (R05640, EC 1.14.14.154). Catalysed by sterol 14alpha-demethylase: CYP51A1 (100403815), 103792683.
6. 4,4-Dimethyl-5alpha-cholesta-8,14,24-trien-3beta-ol <=> 14-Demethyllanosterol. 14-Demethyllanosterol + NADP+ <=> 4,4-Dimethyl-5alpha-cholesta-8,14,24-trien-3beta-ol + NADPH + H+ (R05639, EC 1.3.1.70). Catalysed by Delta14-sterol reductase: TM7SF2 (100410497); Delta14-sterol reductase (lamin-B receptor): LBR (100415074).
7. 14-Demethyllanosterol <=> 4alpha-Methylzymosterol-4-carboxylate. 14-Demethyllanosterol + 6 Ferrocytochrome b5 + 3 Oxygen + 6 H+ <=> 4alpha-Methylzymosterol-4-carboxylate + 6 Ferricytochrome b5 + 4 H2O (R07509, EC 1.14.18.9). Catalysed by methylsterol monooxygenase: MSMO1 (100398666).
8. 4alpha-Methylzymosterol-4-carboxylate <=> 3-Keto-4-methylzymosterol. 4alpha-Methylzymosterol-4-carboxylate + NADP+ <=> 3-Keto-4-methylzymosterol + NADPH + H+ + CO2 (R07494, EC 1.1.1.170). Catalysed by sterol-4alpha-carboxylate 3-dehydrogenase (decarboxylating): NSDHL (100398582).
9. 3-Keto-4-methylzymosterol <=> 4alpha-Methylzymosterol. 3-Keto-4-methylzymosterol + NADPH + H+ <=> 4alpha-Methylzymosterol + NADP+ (R07495, EC 1.1.1.270). Catalysed by 17beta-estradiol 17-dehydrogenase / 3beta-hydroxysteroid 3-dehydrogenase: HSD17B7 (100410416).
10. 4alpha-Methylzymosterol <=> 4alpha-Carboxy-5alpha-cholesta-8,24-dien-3beta-ol. 4alpha-Methylzymosterol + 6 Ferrocytochrome b5 + 3 Oxygen + 6 H+ <=> 4alpha-Carboxy-5alpha-cholesta-8,24-dien-3beta-ol + 6 Ferricytochrome b5 + 4 H2O (R12403, EC 1.14.18.9). Catalysed by methylsterol monooxygenase: MSMO1.
11. 4alpha-Carboxy-5alpha-cholesta-8,24-dien-3beta-ol <=> Zymosterone. 4alpha-Carboxy-5alpha-cholesta-8,24-dien-3beta-ol + NADP+ <=> Zymosterone + NADPH + H+ + CO2 (R12404, EC 1.1.1.170). Catalysed by sterol-4alpha-carboxylate 3-dehydrogenase (decarboxylating): NSDHL.
12. Zymosterone <=> Zymosterol. Zymosterone + NADPH + H+ <=> Zymosterol + NADP+ (R12405, EC 1.1.1.270). Catalysed by 17beta-estradiol 17-dehydrogenase / 3beta-hydroxysteroid 3-dehydrogenase: HSD17B7.
13. Zymosterol <=> Fecosterol. Reaction R04427. No gene is listed for this step.
14. Fecosterol => Episterol. Reaction R07497. No gene is listed for this step.
15. Episterol <=> 5-Dehydroepisterol. Episterol + 2 Ferrocytochrome b5 + Oxygen + 2 H+ <=> 5-Dehydroepisterol + 2 Ferricytochrome b5 + 2 H2O (R07491, EC 1.14.19.20). Catalysed by Delta7-sterol 5-desaturase: SC5D (100387284), 100392016.
16. 5-Dehydroepisterol <=> Ergosta-5,7,22,24(28)-tetraen-3beta-ol. Reaction R07506. No gene is listed for this step.
17. Ergosta-5,7,22,24(28)-tetraen-3beta-ol <=> Ergosterol. Reaction R05641. No gene is listed for this step.
18. Ergosterol => Vitamin D2. Ergosterol + hn <=> Vitamin D2 (R03677). Non-enzymatic.

Photorespiration (module M00532, partly present)
1. D-Ribulose 1,5-bisphosphate <=> 2-Phosphoglycolate + 3-Phospho-D-glycerate. Reaction R03140. No gene is listed for this step.
2. 2-Phosphoglycolate <=> Glycolate. 2-Phosphoglycolate + H2O <=> Glycolate + Orthophosphate (R01334, EC 3.1.3.18). Catalysed by phosphoglycolate phosphatase: PGP (100405176).
3. Glycolate + Oxygen <=> Glyoxylate + Hydrogen peroxide (R00475, EC 1.1.3.15). Catalysed by (S)-2-hydroxy-acid oxidase: HAO2 (100404433), HAO1 (100408623).
4. Hydrogen peroxide <=> Oxygen. 2 Hydrogen peroxide <=> Oxygen + 2 H2O (R00009, EC 1.11.1.6). Catalysed by catalase: CAT (100388372).
5. From the product of step 3: Glyoxylate + L-Glutamate <=> 2-Oxoglutarate + Glycine. Glycine + 2-Oxoglutarate <=> Glyoxylate + L-Glutamate (R00372, EC 2.6.1.44). Catalysed by alanine-glyoxylate transaminase / (R)-3-amino-2-methylpropionate-pyruvate transaminase: AGXT2 (100403023); alanine-glyoxylate transaminase / serine-glyoxylate transaminase / serine-pyruvate transaminase: AGXT (100390388).
  Alternative to step 5: Glyoxylate => Glycine. L-Alanine + Glyoxylate <=> Pyruvate + Glycine (R00369, EC 2.6.1.44). Catalysed by alanine-glyoxylate transaminase / (R)-3-amino-2-methylpropionate-pyruvate transaminase: AGXT2; alanine-glyoxylate transaminase / serine-glyoxylate transaminase / serine-pyruvate transaminase: AGXT.
6. Glycine <=> L-Serine. 5,10-Methylenetetrahydrofolate + Glycine + H2O <=> Tetrahydrofolate + L-Serine (R00945, EC 2.1.2.1). Catalysed by glycine hydroxymethyltransferase: SHMT1 (100394364), SHMT2 (100398260).
7. L-Serine + Glyoxylate <=> Hydroxypyruvate + Glycine (R00588, EC 2.6.1.45). Catalysed by alanine-glyoxylate transaminase / serine-glyoxylate transaminase / serine-pyruvate transaminase: AGXT.
8. Hydroxypyruvate <=> D-Glycerate. D-Glycerate + NAD+ <=> Hydroxypyruvate + NADH + H+ (R01388, EC 1.1.1.81). Catalysed by glyoxylate/hydroxypyruvate reductase: GRHPR (100391044). Alternatively: D-Glycerate + NADP+ <=> Hydroxypyruvate + NADPH + H+ (R01392, EC 1.1.1.79, 1.1.1.81). Catalysed by glyoxylate/hydroxypyruvate reductase: GRHPR.
9. D-Glycerate <=> 3-Phospho-D-glycerate. Reaction R01514. No gene is listed for this step.
10. From the product of step 7: Glycine <=> Ammonia. Glycine + Tetrahydrofolate + NAD+ <=> 5,10-Methylenetetrahydrofolate + Ammonia + CO2 + NADH + H+ (R01221, EC 1.4.1.27). Catalysed by glycine cleavage system P protein (glycine dehydrogenase): GLDC (100388867); dihydrolipoyl dehydrogenase: DLD (100399824); glycine cleavage system T protein (aminomethyltransferase): AMT (100394196); glycine cleavage system H protein: GCSH (100388429), 100406768.

Ornithine-ammonia cycle (module M00978, partly present)
1. Ammonia <=> L-Glutamine. ATP + L-Glutamate + Ammonia <=> ADP + Orthophosphate + L-Glutamine (R00253, EC 6.3.1.2). Catalysed by glutamine synthetase: GLUL (100405813).
2. L-Glutamine <=> Carbamoyl phosphate. 2 ATP + L-Glutamine + HCO3- + H2O <=> 2 ADP + Orthophosphate + L-Glutamate + Carbamoyl phosphate (R00575, EC 6.3.5.5). Catalysed by carbamoyl-phosphate synthase / aspartate carbamoyltransferase / dihydroorotase: CAD (100405052).
3. Carbamoyl phosphate <=> L-Citrulline. Carbamoyl phosphate + L-Ornithine <=> Orthophosphate + L-Citrulline (R01398, EC 2.1.3.3). Catalysed by ornithine carbamoyltransferase: OTC (100389166).
4. L-Citrulline <=> N-(L-Arginino)succinate. ATP + L-Citrulline + L-Aspartate <=> AMP + Diphosphate + N-(L-Arginino)succinate (R01954, EC 6.3.4.5). Catalysed by argininosuccinate synthase: ASS1 (100396479).
5. N-(L-Arginino)succinate <=> L-Arginine. N-(L-Arginino)succinate <=> Fumarate + L-Arginine (R01086, EC 4.3.2.1). Catalysed by argininosuccinate lyase: ASL (100388272).
6. L-Arginine <=> CO2 + Ammonia. Reaction R13308. No gene is listed for this step.

Glyoxylate cycle (module M00012, partly present)
1. Acetyl-CoA + Oxaloacetate <=> Citrate. Citrate + CoA <=> Acetyl-CoA + H2O + Oxaloacetate (R00351, EC 2.3.3.1). Catalysed by citrate synthase: CS (100413462).
2. Citrate <=> cis-Aconitate. Citrate <=> cis-Aconitate + H2O (R01325, EC 4.2.1.3). Catalysed by aconitate hydratase: 100412501, ACO1 (100415290).
3. cis-Aconitate <=> Isocitrate. Isocitrate <=> cis-Aconitate + H2O (R01900, EC 4.2.1.3). Catalysed by aconitate hydratase: 100412501, ACO1.
4. Isocitrate <=> Glyoxylate. Reaction R00479. No gene is listed for this step.
5. Acetyl-CoA + Glyoxylate => (S)-Malate. Reaction R00472 or R00473 then R10612. No gene is listed for this step.
6. (S)-Malate <=> Oxaloacetate. (S)-Malate + NAD+ <=> Oxaloacetate + NADH + H+ (R00342, EC 1.1.1.37). Catalysed by malate dehydrogenase: 100388491, MDH1 (100402890); malate dehydrogenase: MDH2 (100407619).

Further reactions
  Obtusifoliol <=> 4alpha-Methyl-5alpha-ergosta-8,14,24(28)-trien-3beta-ol. Obtusifoliol + 3 [Reduced NADPH---hemoprotein reductase] + 3 Oxygen <=> 4alpha-Methyl-5alpha-ergosta-8,14,24(28)-trien-3beta-ol + Formate + 3 [Oxidized NADPH---hemoprotein reductase] + 4 H2O (R05731, EC 1.14.14.154). Catalysed by sterol 14alpha-demethylase: CYP51A1, 103792683.
  4alpha-Methyl-5alpha-ergosta-8,14,24(28)-trien-3beta-ol <=> 4alpha-Methylfecosterol. 4alpha-Methyl-5alpha-ergosta-8,14,24(28)-trien-3beta-ol + NADPH + H+ <=> 4alpha-Methylfecosterol + NADP+ (R07483, EC 1.3.1.70). Catalysed by Delta14-sterol reductase: TM7SF2.
  4alpha-Methylfecosterol <=> 24-Methylenelophenol (R07484, EC 5.3.3.5). Catalysed by cholestenol Delta-isomerase: EBP (100398463).
  Delta7-Avenasterol <=> 5-Dehydroavenasterol. Delta7-Avenasterol + 2 Ferrocytochrome b5 + Oxygen + 2 H+ <=> 5-Dehydroavenasterol + 2 Ferricytochrome b5 + 2 H2O (R07486, EC 1.14.19.20). Catalysed by Delta7-sterol 5-desaturase: SC5D, 100392016.
  5-Dehydroavenasterol <=> Isofucosterol (R07487, EC 1.3.1.21). Catalysed by 7-dehydrocholesterol reductase: DHCR7 (100414321).
  Isofucosterol <=> beta-Sitosterol. Isofucosterol + NADPH + H+ <=> beta-Sitosterol + NADP+ (R07488, EC 1.3.1.-). Catalysed by Delta24-sterol reductase: DHCR24 (100405876).
  5-Dehydroepisterol <=> 24-Methylenecholesterol (R07492, EC 1.3.1.21). Catalysed by 7-dehydrocholesterol reductase: DHCR7.
  24-Methylenecholesterol <=> Campesterol. 24-Methylenecholesterol + NADPH + H+ <=> Campesterol + NADP+ (R07493, EC 1.3.1.-). Catalysed by Delta24-sterol reductase: DHCR24.
  OPC8-CoA <=> trans-2-Enoyl-OPC8-CoA. OPC8-CoA + FAD <=> trans-2-Enoyl-OPC8-CoA + FADH2 (R07888, EC 1.3.3.6). Catalysed by acyl-CoA oxidase: ACOX3 (100394823), ACOX1 (100401745).
  3-Oxo-OPC8-CoA <=> OPC6-CoA. OPC6-CoA + Acetyl-CoA <=> CoA + 3-Oxo-OPC8-CoA (R07891, EC 2.3.1.16). Catalysed by acetyl-CoA acyltransferase 1: 100391255, ACAA1.
  OPC6-CoA <=> trans-2-Enoyl-OPC6-CoA. OPC6-CoA + FAD <=> trans-2-Enoyl-OPC6-CoA + FADH2 (R07892, EC 1.3.3.6). Catalysed by acyl-CoA oxidase: ACOX3, ACOX1.
  3-Oxo-OPC6-CoA <=> OPC4-CoA. OPC4-CoA + Acetyl-CoA <=> CoA + 3-Oxo-OPC6-CoA (R07895, EC 2.3.1.16). Catalysed by acetyl-CoA acyltransferase 1: 100391255, ACAA1.
  OPC4-CoA <=> trans-2-Enoyl-OPC4-CoA. OPC4-CoA + FAD <=> trans-2-Enoyl-OPC4-CoA + FADH2 (R07896, EC 1.3.3.6). Catalysed by acyl-CoA oxidase: ACOX3, ACOX1.
  3-Oxo-OPC4-CoA <=> (+)-7-Isojasmonic acid CoA. (+)-7-Isojasmonic acid CoA + Acetyl-CoA <=> CoA + 3-Oxo-OPC4-CoA (R07899, EC 2.3.1.16). Catalysed by acetyl-CoA acyltransferase 1: 100391255, ACAA1.
  3-Methyl-2-oxobutanoic acid <=> L-Valine. L-Valine + 2-Oxoglutarate <=> 3-Methyl-2-oxobutanoic acid + L-Glutamate (R01214, EC 2.6.1.42). Catalysed by branched-chain amino acid aminotransferase: BCAT2 (100390246), BCAT1 (118144182).
  (S)-3-Methyl-2-oxopentanoic acid <=> L-Isoleucine. L-Isoleucine + 2-Oxoglutarate <=> (S)-3-Methyl-2-oxopentanoic acid + L-Glutamate (R02199, EC 2.6.1.42). Catalysed by branched-chain amino acid aminotransferase: BCAT2, BCAT1.
  L-Glutamate <=> L-Glutamyl-tRNA(Glu). tRNA(Glu) + L-Glutamate + ATP <=> L-Glutamyl-tRNA(Glu) + Diphosphate + AMP (R05578, EC 6.1.1.17). Catalysed by glutamyl-tRNA synthetase: EARS2 (100406641); bifunctional glutamyl/prolyl-tRNA synthetase: EPRS1 (100388525).
  Riboflavin <=> FMN. ATP + Riboflavin <=> ADP + FMN (R00549, EC 2.7.1.26). Catalysed by riboflavin kinase: RFK (100393584).
  FMN <=> FAD. ATP + FMN <=> Diphosphate + FAD (R00161, EC 2.7.7.2). Catalysed by FAD synthetase: FLAD1 (100406057).
  4-Hydroxybenzoate + all-trans-Polyprenyl diphosphate <=> 4-Hydroxy-3-polyprenylbenzoate. all-trans-Polyprenyl diphosphate + 4-Hydroxybenzoate <=> 4-Hydroxy-3-polyprenylbenzoate + Diphosphate (R05000, EC 2.5.1.39). Catalysed by 4-hydroxybenzoate polyprenyltransferase: COQ2 (100411613).
  2-Methoxy-6-all-trans-polyprenyl-1,4-benzoquinol <=> 5-Methoxy-2-methyl-3-(all-trans-polyprenyl)benzene-1,4-diol. S-Adenosyl-L-methionine + 2-Methoxy-6-all-trans-polyprenyl-1,4-benzoquinol <=> S-Adenosyl-L-homocysteine + 5-Methoxy-2-methyl-3-(all-trans-polyprenyl)benzene-1,4-diol (R09737, EC 2.1.1.201). Catalysed by 2-methoxy-6-polyprenyl-1,4-benzoquinol methylase: COQ5 (100385970).
  5-Methoxy-2-methyl-3-(all-trans-polyprenyl)benzene-1,4-diol <=> 3-Demethylubiquinol. 5-Methoxy-2-methyl-3-(all-trans-polyprenyl)benzene-1,4-diol + Reduced acceptor + Oxygen <=> 3-Demethylubiquinol + Acceptor + H2O (R12067, EC 1.14.99.60). Catalysed by 3-demethoxyubiquinol 3-hydroxylase: COQ7 (100411103).
  D-Fructose 6-phosphate <=> D-Mannose 6-phosphate. D-Mannose 6-phosphate <=> D-Fructose 6-phosphate (R00772, EC 5.3.1.8). Catalysed by mannose-6-phosphate isomerase: MPI (100400555).
  D-Mannose 6-phosphate <=> D-Mannose 1-phosphate (R01818, EC 5.4.2.8). Catalysed by phosphomannomutase: PMM1 (100391103), PMM2 (100410135).
  D-Mannose 1-phosphate <=> GDP-mannose. GTP + D-Mannose 1-phosphate <=> Diphosphate + GDP-mannose (R00885, EC 2.7.7.13). Catalysed by mannose-1-phosphate guanylyltransferase: GMPPB (100397938), GMPPA (100402358).
  L-Galactose <=> L-Galactono-1,4-lactone. L-Galactose + NAD+ <=> L-Galactono-1,4-lactone + NADH + H+ (R07675, EC 1.1.1.122). Catalysed by D-threo-aldose 1-dehydrogenase: HSD17B14 (103790011).
  L-Methionine <=> S-Adenosyl-L-methionine. Orthophosphate + Diphosphate + S-Adenosyl-L-methionine <=> ATP + L-Methionine + H2O (R00177, EC 2.5.1.6). Catalysed by S-adenosylmethionine synthetase: 100385787, MAT1A (100393214), MAT2B (100407143), MAT2A (100412649).
  L-Tryptophan <=> Tryptamine. L-Tryptophan <=> Tryptamine + CO2 (R00685, EC 4.1.1.105, 4.1.1.28). Catalysed by aromatic-L-amino-acid/L-tryptophan decarboxylase: DDC (100402255).
  Amylose <=> Starch (R02110, EC 2.4.1.18). Catalysed by 1,4-alpha-glucan branching enzyme: GBE1 (100389628).
  L-Aspartate <=> beta-Alanine. L-Aspartate <=> beta-Alanine + CO2 (R00489, EC 4.1.1.11, 4.1.1.15). Catalysed by glutamate decarboxylase: GAD2 (100392568), GAD1 (100411537); sulfinoalanine decarboxylase / aspartate 1-decarboxylase: GADL1 (100389860), CSAD (100402142).
  dTDP-glucose <=> dTDP-4-oxo-6-deoxy-D-glucose. dTDP-glucose <=> dTDP-4-oxo-6-deoxy-D-glucose + H2O (R06513, EC 4.2.1.46). Catalysed by dTDP-glucose 4,6-dehydratase: TGDS (100390310).
  Phenylpyruvate <=> L-Phenylalanine. L-Phenylalanine + 2-Oxoglutarate <=> Phenylpyruvate + L-Glutamate (R00694, EC 2.6.1.1, 2.6.1.5). Catalysed by tyrosine aminotransferase: TAT (100410667); aspartate aminotransferase, cytoplasmic: GOT1L1 (100386102), GOT1 (100409421); aspartate aminotransferase, mitochondrial: GOT2 (100387939).
  24-Methylenecholesterol <=> 24-epi-Campesterol. 24-Methylenecholesterol + NADPH + H+ <=> 24-epi-Campesterol + NADP+ (R11096, EC 1.3.1.-). Catalysed by Delta24-sterol reductase: DHCR24.
  trans,trans-Farnesyl diphosphate <=> ditrans,polycis-Polyprenyl diphosphate. trans,trans-Farnesyl diphosphate + n Isopentenyl diphosphate <=> ditrans,polycis-Polyprenyl diphosphate + n Diphosphate (R05556, EC 2.5.1.87). Catalysed by ditrans,polycis-polyprenyl diphosphate synthase: DHDDS (100405741); dehydrodolichyl diphosphate syntase complex subunit NUS1: NUS1 (100412462), 100415318.
  trans,trans-Farnesyl diphosphate <=> all-trans-Decaprenyl diphosphate. trans,trans-Farnesyl diphosphate + 7 Isopentenyl diphosphate <=> all-trans-Decaprenyl diphosphate + 7 Diphosphate (R09249, EC 2.5.1.91). Catalysed by decaprenyl-diphosphate synthase subunit 1: PDSS1 (100413805); decaprenyl-diphosphate synthase subunit 2: PDSS2 (100405832).
  trans,trans-Farnesyl diphosphate <=> S-Farnesyl protein. trans,trans-Farnesyl diphosphate + Protein-cysteine <=> S-Farnesyl protein + Diphosphate (R09844, EC 2.5.1.58). Catalysed by protein farnesyltransferase subunit beta: FNTB (100392598); protein farnesyltransferase/geranylgeranyltransferase type-1 subunit alpha: FNTA (100401677).
  S-Farnesyl protein <=> Protein C-terminal S-farnesyl-L-cysteine. S-Farnesyl protein + H2O <=> Protein C-terminal S-farnesyl-L-cysteine + Peptide (R09845, EC 3.4.24.84). Catalysed by STE24 endopeptidase: 100391180, ZMPSTE24 (100404786); intramembrane prenyl-peptidase: RCE1 (100401419).
  Protein C-terminal S-farnesyl-L-cysteine <=> Protein C-terminal S-farnesyl-L-cysteine methyl ester. S-Adenosyl-L-methionine + Protein C-terminal S-farnesyl-L-cysteine <=> S-Adenosyl-L-homocysteine + Protein C-terminal S-farnesyl-L-cysteine methyl ester (R04496, EC 2.1.1.100). Catalysed by protein-S-isoprenylcysteine O-methyltransferase: ICMT (100407809).
  Farnesylcysteine <=> 2-trans,6-trans-Farnesal. Farnesylcysteine + Oxygen + H2O <=> 2-trans,6-trans-Farnesal + L-Cysteine + Hydrogen peroxide (R09562, EC 1.8.3.5, 1.8.3.6). Catalysed by prenylcysteine oxidase / farnesylcysteine lyase: PCYOX1 (100404939), PCYOX1L (100415544).
  Lanosterol <=> 4,4-Dimethyl-5alpha-cholesta-8,14,24-trien-3beta-ol. Lanosterol + 6 Reduced ferredoxin + 6 H+ + 3 Oxygen <=> 4,4-Dimethyl-5alpha-cholesta-8,14,24-trien-3beta-ol + Formate + 6 Oxidized ferredoxin + 4 H2O (R12323, EC 1.14.15.36). Catalysed by sterol 14alpha-demethylase: CYP51A1, 103792683.
  Zymosterol <=> 5alpha-Cholest-8-en-3beta-ol. Zymosterol + NADPH + H+ <=> 5alpha-Cholest-8-en-3beta-ol + NADP+ (R07498, EC 1.3.1.72). Catalysed by Delta24-sterol reductase: DHCR24.
  Acyl-carrier protein + Malonyl-CoA <=> Malonyl-[acyl-carrier protein]. Malonyl-CoA + Acyl-carrier protein <=> CoA + Malonyl-[acyl-carrier protein] (R01626, EC 2.3.1.39). Catalysed by [acyl-carrier-protein] S-malonyltransferase: MCAT (100403746).
  Acetyl-CoA + Oxaloacetate <=> Citrate. ATP + Citrate + CoA <=> ADP + Orthophosphate + Acetyl-CoA + Oxaloacetate (R00352, EC 2.3.3.8). Catalysed by ATP citrate (pro-S)-lyase: ACLY (100405725).
  Acetyl-CoA <=> Malonyl-CoA. ATP + Acetyl-CoA + HCO3- <=> ADP + Orthophosphate + Malonyl-CoA (R00742, EC 6.4.1.2). Catalysed by acetyl-CoA carboxylase / biotin carboxylase 2: ACACB (100402980); acetyl-CoA carboxylase / biotin carboxylase 1: ACACA (100397258).
  Acetaldehyde <=> Acetate. Acetaldehyde + NAD+ + H2O <=> Acetate + NADH + H+ (R00710, EC 1.2.1.3). Catalysed by aldehyde dehydrogenase (NAD+): ALDH2 (100388478), ALDH1B1 (100396105), ALDH16A1 (100410551), ALDH3A2 (100411274); aldehyde dehydrogenase family 9 member A1: ALDH9A1 (100385191); aldehyde dehydrogenase family 7 member A1: 100401828, ALDH7A1 (100410565).
  Acetate <=> Acetyl-CoA. ATP + Acetate + CoA <=> AMP + Diphosphate + Acetyl-CoA (R00235, EC 6.2.1.1). Catalysed by acetyl-CoA synthetase: ACSS2 (100411267), ACSS1 (100411403).
  Propanoyl-CoA + Acetyl-CoA <=> 2-Methylacetoacetyl-CoA. Propanoyl-CoA + Acetyl-CoA <=> CoA + 2-Methylacetoacetyl-CoA (R00927, EC 2.3.1.16). Catalysed by acetyl-CoA acyltransferase 2: ACAA2; acetyl-CoA acyltransferase: HADHB; acetyl-CoA acyltransferase 1: 100391255, ACAA1.
  cis-beta-D-Glucosyl-2-hydroxycinnamate <=> cis-2-Hydroxycinnamate. cis-beta-D-Glucosyl-2-hydroxycinnamate + H2O <=> cis-2-Hydroxycinnamate + D-Glucose (R04998, EC 3.2.1.21). Catalysed by beta-glucosidase: GBA3 (100397363).
  Acetaldehyde <=> Acetate. Acetaldehyde + NADP+ + H2O <=> Acetate + NADPH + H+ (R00711, EC 1.2.1.5). Catalysed by aldehyde dehydrogenase (NAD(P)+): ALDH3A1 (100385438), ALDH3B1 (100405175), 118142865, 118145542.
  Very-long-chain acyl-CoA + Malonyl-CoA <=> Very-long-chain 3-oxoacyl-CoA. Very-long-chain acyl-CoA + Malonyl-CoA <=> Very-long-chain 3-oxoacyl-CoA + CO2 + CoA (R10825, EC 2.3.1.199). Catalysed by elongation of very long chain fatty acids protein 6: ELOVL6 (100386849); elongation of very long chain fatty acids protein 2: ELOVL2 (100386025); elongation of very long chain fatty acids protein 5: ELOVL5 (100403530); elongation of very long chain fatty acids protein 1: ELOVL1 (100409750); elongation of very long chain fatty acids protein 3: ELOVL3 (100395729); elongation of very long chain fatty acids protein 4: ELOVL4 (100396385); elongation of very long chain fatty acids protein 7: ELOVL7 (100392386).
  Malonyl-CoA <=> Dodecanoyl-[acyl-carrier protein]. Malonyl-CoA + Acetyl-CoA <=> Dodecanoyl-[acyl-carrier protein] (R11671). Catalysed by [acyl-carrier-protein] S-malonyltransferase: MCAT.
  4-Hydroxybenzoate + all-trans-Nonaprenyl diphosphate <=> 3-Nonaprenyl-4-hydroxybenzoate. all-trans-Nonaprenyl diphosphate + 4-Hydroxybenzoate <=> Diphosphate + 3-Nonaprenyl-4-hydroxybenzoate (R07273, EC 2.5.1.39). Catalysed by 4-hydroxybenzoate polyprenyltransferase: COQ2.
  (9Z,12Z,15Z)-Octadecatrienoic acid <=> Stearidonic acid. (9Z,12Z,15Z)-Octadecatrienoic acid + Reduced acceptor + Oxygen <=> Stearidonic acid + Acceptor + 2 H2O (R07861, EC 1.14.19.-). Catalysed by acyl-CoA 6-desaturase (Delta-6 desaturase): FADS2 (100387410).
  L-Aspartate <=> Oxaloacetate. L-Aspartate + 2-Oxoglutarate <=> Oxaloacetate + L-Glutamate (R00355, EC 2.6.1.1). Catalysed by aspartate aminotransferase, cytoplasmic: GOT1L1, GOT1; aspartate aminotransferase, mitochondrial: GOT2.
  Pyruvate <=> Phosphoenolpyruvate. ATP + Pyruvate <=> ADP + Phosphoenolpyruvate (R00200, EC 2.7.1.40). Catalysed by pyruvate kinase: LOC100389879 (100389879), PKM (100412392); pyruvate kinase isozymes R/L: PKLR (100391903).
